One subsystem of AGORA 1.03 Ruminococcus obeum A2-162, a genome-scale metabolic model of Ruminococcus obeum A2-162: 6 reactions and 3 genes.

1. Alpha-galactosidase (EC 3.2.1.22)
   H2O + mannotriose (beta-1,4) ⇌ D-Galactose + Melibiose  (cytosol)
   Genes: 657314.3.peg.1335

2. a-galactosidase (stachyose)
   H2O + Stachyose ⇌ D-Galactose + Raffinose  (cytosol)
   Genes: 657314.3.peg.1335

3. Raffinose galactohydrolase, EC 3.2.1, 3.2.1.22
   H2O + Raffinose → D-Galactose + Sucrose  (cytosol)
   Genes: 657314.3.peg.1335

4. sucrose hydrolyzing enzyme, EC 2.4.1.10, 2.4.1.4, 2.4.1.9
   H2O + Sucrose → D-Fructose + D-glucose  (cytosol)
   Genes: 657314.3.peg.1214

5. raffinose hydrolyzing enzyme, EC 3.2.1.26
   H2O + Raffinose → D-Fructose + Melibiose  (cytosol)
   Genes: 657314.3.peg.1673

6. a-galactosidase (melibiose), EC 3.2.1.22
   H2O + Melibiose → D-Galactose + D-glucose  (cytosol)
   Genes: 657314.3.peg.1335

Genes: 657314.3.peg.1335, 657314.3.peg.1673, 657314.3.peg.1214

Subsystem: Plant polysaccharide degradation